# ABC transporters - Bacillus subtilis subsp. spizizenii W23
KEGG pathway bss02010
Organism: Bacillus subtilis subsp. spizizenii W23 (Prokaryotes > Bacteria > Bacilli > Bacillus)
The steps and any description are KEGG's general ones. This genome's genes are matched to them by orthology.
Class: Environmental Information Processing > Membrane transport

[Interactions and regulation (reference wiring, genes placed by orthology)]
  Orthophosphate is linked to the complex of pstBB/pstBA + pstA + pstC + pstS (relation type not given).
  Teichoic acid is linked to the complex of tagH + tagG (relation type not given).
  Alkanesulfonate is linked to the complex of ssuB + ssuC + ssuA (relation type not given).
  Molybdate is linked to the complex of yvgM + yvgL (relation type not given).
  L-Cystine is linked to the complex of tcyC + tcyB/yckA + tcyA/yckB (relation type not given).
  Bacitracin is linked to the complex of bceA + bceB (relation type not given).
  L-Arginine/L-Lysine/L-Histidine is linked to the complex of artP + artQ + artR (relation type not given).
  S-Methyl-L-cysteine is linked to the complex of yxeO + yxeN + yxeM (relation type not given).
  Maltose/Maltodextrin is linked to yurJ/msmX (relation type not given).
  Betaine/Choline/L-Proline is linked to the complex of opuAA + opuAB + opuAC (relation type not given).
  Betaine/Choline/L-Proline is linked to the complex of opuBA/opuCA + opuBD group (opuBD, opuBB, opuCD, opuCB) + opuBC/opuCC (relation type not given).
  Galactose oligosaccharide/Cyclomaltodextrin/Maltodextrin is linked to the complex of yurJ/msmX + ganQ + ganP + cycB (relation type not given).
  Melibiose/Raffinose/Isomaltotriose is linked to the complex of yurJ/msmX + frlM/amyC + amyD/frlN + msmE/frlO (relation type not given).
  Mannitol/D-Sorbitol is linked to yurJ/msmX (relation type not given).
  D-Methionine is linked to the complex of metN + metP + yhcJ/metQ (relation type not given).
  Urea is linked to the complex of urtE + urtD + urtC + urtB + urtA (relation type not given).
  Sucrose/Maltose/alpha,alpha-Trehalose is linked to yurJ/msmX (relation type not given).
  Aldotetraouronic acid is linked to the complex of lplC + lplB + lplA (relation type not given).
  Oligopeptide is linked to the complex of oppF + oppD + oppC + oppB + oppA (relation type not given).
  Dipeptide is linked to the complex of dppD + dppC + dppB + dppE (relation type not given).
  Cellobiose is linked to yurJ/msmX (relation type not given).
  alpha-1,5-L-Arabinobiose/alpha-1,5-L-Arabinotriose/alpha-1,5-L-Arabinotetraose is linked to the complex of yurJ/msmX + araQ + araP + araN (relation type not given).
  Chitobiose is linked to yurJ/msmX (relation type not given).
  Fe(III)dicitrate is linked to the complex of yfmC + yfmD + yfmF + yfmE (relation type not given).
  D-Glucose/D-Mannose is linked to yurJ/msmX (relation type not given).
  Zinc cation is linked to the complex of adcC + adcB + adcA/yrpE (relation type not given).
  Zinc cation/Manganese/Fe2+ is linked to the complex of mntB + mntD + mntC + mntA (relation type not given).
  AI-2/D-Ribose/D-Xylose is linked to the complex of rbsA + rbsC + rbsB (relation type not given).
  Biotin is linked to bioY/bioYB (relation type not given).
  Biotin is linked to the complex of ybaF/thiX + ybxA + bioY/bioYB + ybaE (relation type not given).

[Genes]
  ssuA (BSUW23_04455): aliphatic sulfonate ABC transporter (binding lipoprotein) [K15553]
  ssuC (BSUW23_04460): aliphatic sulfonate ABC transporter (permease) [K15554]
  ssuB (BSUW23_04450): aliphatic sulfonate ABC transporter (ATP-binding protein) [K15555; EC 7.6.2.14]
  yvgL (BSUW23_16355): putative molybdate-binding lipoprotein [K02020]
  yvgM (BSUW23_16360): putative molybdenum transport permease [K02018]
  opuAC (BSUW23_01535): glycine betaine ABC transporter (glycine betaine-binding lipoprotein) [K02002]
  opuAB (BSUW23_01530): glycine betaine ABC transporter (permease) [K02001]
  opuAA (BSUW23_01525): glycine betaine ABC transporter (ATP-binding protein) [K02000; EC 7.6.2.9]
  opuBC (BSUW23_16570): choline ABC transporter (choline-binding lipoprotein) [K05845]
  opuCC (BSUW23_16610): glycine betaine/carnitine/choline/choline sulfate ABC transporter (osmoprotectant-binding lipoprotein) [K05845]
  opuBD (BSUW23_16565): choline ABC transporter (permease) [K05846]
  opuBB (BSUW23_16575): choline ABC transporter (permease) [K05846]
  opuCD (BSUW23_16605): glycine betaine/carnitine/choline/choline sulfate ABC transporter (permease) [K05846]
  opuCB (BSUW23_16615): glycine betaine/carnitine/choline/choline sulfate ABC transporter (permease) [K05846]
  opuBA (BSUW23_16580): choline ABC transporter (ATP-binding protein) [K05847; EC 7.6.2.9]
  opuCA (BSUW23_16620): glycine betaine/carnitine/choline/choline sulfate ABC transporter (ATP-binding protein) [K05847; EC 7.6.2.9]
  yurJ (BSUW23_15895): putative multiple sugar ABC transporter (ATP-binding protein) [K10112; EC 7.5.2.-]
  msmX (BSUW23_19260): multiple sugar-binding transporter ATP-binding protein [K10112; EC 7.5.2.-]
  cycB (BSUW23_16790): cyclodextrin-binding lipoprotein [K15770]
  ganP (BSUW23_16785): arabinogalactan oligomer permease [K15771]
  ganQ (BSUW23_16780): arabinogalactan oligomer permease [K15772]
  msmE (BSUW23_14670): multiple sugar-binding lipoprotein [K10117]
  frlO (BSUW23_15920): putative fructose amino acid-binding lipoprotein [K10117]
  amyD (BSUW23_14675): carbohydrate ABC transporter (permease) [K10118]
  frlN (BSUW23_15915): putative fructose-amino acid permease [K10118]
  frlM (BSUW23_15910): putative fructose-amino acid permease [K10119]
  amyC (BSUW23_14680): maltose and multiple sugars ABC transporter (permease) [K10119]
  lplA (BSUW23_03620): lipoprotein [K17318]
  lplB (BSUW23_03625): putative ABC transporter (permease) [K17319]
  lplC (BSUW23_03630): putative ABC transporter (permease) [K17320]
  araN (BSUW23_13970): sugar-binding lipoprotein [K17234]
  araP (BSUW23_13965): arabinose/arabinan permease [K17235]
  araQ (BSUW23_13960): arabinose/arabinan permease [K17236]
  rbsB (BSUW23_17675): ribose ABC transporter (ribose-binding lipoprotein) [K10439]
  rbsC (BSUW23_17670): ribose ABC transporter (permease) [K10440]
  rbsA (BSUW23_17665): ribose ABC transporter (ATP-binding protein) [K10441; EC 7.5.2.7]
  rbsD (BSUW23_17660): ribose ABC transporter (membrane bound ribose binding) [K06726; EC 5.4.99.62]
  pstS (BSUW23_12390): phosphate ABC transporter (binding lipoprotein) [K02040]
  pstC (BSUW23_12385): phosphate ABC transporter (permease) [K02037]
  pstA (BSUW23_12380): phosphate ABC transporter [K02038]
  pstBB (BSUW23_12370): phosphate ABC transporter ATP-binding protein [K02036; EC 7.3.2.1]
  pstBA (BSUW23_12375): phosphate ABC transporter ATP-binding protein [K02036; EC 7.3.2.1]
  tcyA (BSUW23_01860): cystine ABC transporter (substrate-binding lipoprotein) [K02424]
  yckB (BSUW23_01730): putative ABC transporter (binding lipoprotein) [K02424]
  tcyB (BSUW23_01855): cystine ABC transporter (permease) [K10009]
  yckA (BSUW23_01725): putative ABC transporter (permease) [K10009]
  tcyC (BSUW23_01850): cystine ABC transporter (ATP-binding protein) [K10010; EC 7.4.2.1]
  yxeM (BSUW23_19710): putative ABC transporter (binding lipoprotein) [K16961]
  yxeN (BSUW23_19705): putative ABC transporter (permease) [K16962]
  yxeO (BSUW23_19700): putative ABC transporter (ATP-binding protein) [K16963]
  artP (BSUW23_11855): High affinity arginine ABC transporter binding lipoprotein [K23059]
  artQ (BSUW23_11850): High affinity arginine ABC transporter (permease) [K17077]
  artR (BSUW23_11845): High affinity arginine ABC transporter (ATP-binding protein) [K23060; EC 7.4.2.1]
  yhcJ (BSUW23_04600): putative ABC transporter (binding lipoprotein) [K02073]
  metQ (BSUW23_16000): methionine ABC transporter, substrate binding lipoprotein [K02073]
  metP (BSUW23_16005): methionine ABC transporter, permease component [K02072]
  metN (BSUW23_16010): methionine ABC transporter (ATP-binding protein) [K02071]
  urtA (BSUW23_18085): urea ABC transporter, urea binding protein [K11959]
  urtB (BSUW23_18080): urea ABC transporter, permease protein UrtB [K11960]
  urtC (BSUW23_18075): urea ABC transporter, permease protein UrtC [K11961]
  urtD (BSUW23_18070): urea ABC transporter, ATP-binding protein UrtD [K11962]
  urtE (BSUW23_18065): urea ABC transporter, ATP-binding protein UrtE [K11963]
  oppA (BSUW23_05775): oligopeptide ABC transporter (binding lipoprotein) [K15580]
  oppB (BSUW23_05780): oligopeptide ABC transporter (permease) [K15581]
  oppC (BSUW23_05785): oligopeptide ABC transporter (permease) [K15582]
  oppD (BSUW23_05790): oligopeptide ABC transporter (ATP-binding protein) [K15583]
  oppF (BSUW23_05795): oligopeptide ABC transporter (ATP-binding protein) [K10823]
  dppE (BSUW23_06640): dipeptide ABC transporter (dipeptide-binding lipoprotein) [K16199]
  dppB (BSUW23_06625): dipeptide transport system permease protein dppB [K16200]
  dppC (BSUW23_06630): dipeptide ABC transporter (permease) [K16201]
  dppD (BSUW23_06635): dipeptide ABC transporter (ATP-binding protein) [K16202]
  yfmC (BSUW23_03820): iron-dicitrate ABC transporter (binding lipoprotein) [K23181]
  yfmE (BSUW23_03810): iron-dicitrate ABC transporter (permease) [K23182]
  yfmD (BSUW23_03815): iron-dicitrate ABC transporter (permease) [K23183]
  yfmF (BSUW23_03805): iron-dicitrate ABC transporter (ATP-binding protein) [K23184; EC 7.2.2.18]
  adcA (BSUW23_01460): Zn(II)-binding lipoprotein [K09815]
  yrpE (BSUW23_12970): putative lipoprotein [K09815]
  adcB (BSUW23_01470): high affinity Zn(II) ABC transporter (permease) [K09816]
  adcC (BSUW23_01465): Zn(II) transporter (ATP-binding protein) [K09817; EC 7.2.2.20]
  mntA (BSUW23_14935): manganese ABC transporter (manganese binding lipoprotein) [K11707]
  mntC (BSUW23_14925): manganese ABC transporter (permease) [K11708]
  mntD (BSUW23_14920): manganese ABC transporter (permease) [K11709]
  mntB (BSUW23_14930): manganese ABC transporter (ATP-binding protein) [K11710; EC 7.2.2.5]
  bioY (BSUW23_05250): biotin transporter [K03523]
  bioYB (BSUW23_15575): putative biotin transporter [K03523]
  ybaF (BSUW23_00745): putative permease [K16785]
  thiX (BSUW23_06775): thiamine transporter, permease component [K16785]
  ybxA (BSUW23_00735): ABC efflux transporter (ATP-binding protein) [K16786; EC 7.-.-.-]
  ybaE (BSUW23_00740): ABC efflux transporter (ATP-binding protein) [K16787; EC 7.-.-.-]
  tagG (BSUW23_17520): teichoic acid precursors permease [K09692]
  tagH (BSUW23_17515): ATP-binding teichoic acid precursor transporter component [K09693; EC 7.5.2.4]
  bceB (BSUW23_14720): ABC transporter (permease) [K11632]
  bceA (BSUW23_14725): bacitracin ABC efflux transporter (ATP-binding protein) [K11631]
  spaE (BSUW23_16530): putative subtilin ABC transporter permease [K20491]
  spaG (BSUW23_16525): putative subtilin ABC transporter permease [K20492]
  spaF (BSUW23_16535): putative ABC transporter [K20490]
  ftsX (BSUW23_17275): cell-division ABC transporter [K09811]
  ftsE (BSUW23_17280): cell-division ABC transporter (ATP-binding protein) [K09812]
  ytrF (BSUW23_14740): metabolite permease [K16918]
  ytrC (BSUW23_14755): ABC transporter, permease component [K16919]
  ytrD (BSUW23_14750): ABC transporter, permease component [K16919]
  ytrB (BSUW23_14760): ABC transporter (ATP-binding protein) [K16921]
  ytrE (BSUW23_14745): ABC transporter (ATP-binding protein) [K16920]
  yheI (BSUW23_04905): ABC transporter (ATP-binding protein) involved in the signaling pathway that activates KinA during sporulation [K18889]
  yknU (BSUW23_07355): putative ABC transporter (ATP-binding protein) [K18889]
  yknV (BSUW23_07360): putative ABC transporter (ATP-binding protein) [K18890]
  yheH (BSUW23_04910): ABC transporter (ATP-binding protein) involved in the signaling pathway that activates KinA during sporulation [K18890]
  bmrA (BSUW23_17065): efflux transporter (ATP-binding and permease protein) [K18104; EC 7.6.2.2]
  malQ (BSUW23_04160): maltose and maltodextrin ABC transporter subunit (ATP-binding protein) [K18887]
  yfiC (BSUW23_04165): putative ABC transporter (ATP-binding protein) [K18888]
  cydD (BSUW23_19205): ABC membrane transporter (ATP-binding protein) required for cytochrome bd function [K16012]
  cydC (BSUW23_19210): ABC membrane transporter (ATP-binding protein) required for cytochrome bd function [K16013]
  vmlR (BSUW23_02860): ATP-binding cassette efflux transporter [K18231]
